Citrate cycle (TCA cycle) in Legionella micdadei
Subsystem of 451.12 (emmamglass/PATHGENN), a genome-scale metabolic model of Legionella micdadei. It holds 13 reactions and 21 genes.
The model file names no subsystems; reactions are grouped by the subsystem or pathway that their identifiers have in BiGG, VMH, KEGG or MetaCyc, so a group may be only a fragment of its pathway.
The model names genes by KEGG entries, such as tmc:LMI_0281. These are probably homologs, not this organism's own genes.

1. Complex_II (rxn30643_c), EC 1.3.5.1
   Q + Succinate ⇌ QH2 + Fumarate  (cytosol)
   Genes: tmc:LMI_0281 or lhk:LHK_02418 or tmc:LMI_0282 or tmc:LMI_0283 or dal:Dalk_4444 or tmc:LMI_0280

2. Fumarate Hydratase (rxn33856_c), EC 4.2.1.2
   L-Malate ⇌ H2O + Fumarate  (cytosol)
   Genes: tmc:LMI_3140 or tmc:LMI_3018

3. Pyruvic Carboxylase (rxn28116_c), EC 6.4.1.1
   ATP + Pyruvate + H2CO3 → ADP + Phosphate + Oxaloacetate + H+  (cytosol)
   Genes: psh:Psest_4084 or tmc:LMI_0806 or tmc:LMI_0266

4. Citrate Synthase (rxn34204_c), EC 2.3.3.1, 2.3.3.16, 2.3.3.3
   H2O + Acetyl-CoA + Oxaloacetate → CoA + H+ + Citrate  (cytosol)
   Genes: tmc:LMI_1813

5. Aconitate Hydratase (rxn33231_c), EC 4.2.1.3, 4.2.1.4
   Citrate ⇌ H2O + cis-Aconitate  (cytosol)
   Genes: tmc:LMI_1562 or tmc:LMI_1871

6. Aconitate Hydratase, Cytoplasmic, Putative / Citrate Hydro-Lyase/Aconitase, Putative (rxn34304_c), EC 4.2.1.3
   cis-Aconitate + H2O ⇌ Isocitrate  (cytosol)
   Genes: tmc:LMI_1562 or tmc:LMI_1871

7. Isocitrate:Nadp+ Oxidoreductase (rxn32171_c), EC 1.1.1.42
   NADP + Isocitrate ⇌ NADPH + H+ + Oxalosuccinate  (cytosol)
   Genes: tmc:LMI_2069 or btr:BT_2082

8. IDH (ambiguous) (rxn25051_c), EC 1.1.1.42, 4.1.1.-
   Oxalosuccinate + H+ → CO2 + 2-Oxoglutarate  (cytosol)
   Genes: tmc:LMI_2069 or btr:BT_2082

9. 2-Oxoglutarate Dehydrogenase E1 Component, Putative / Oxoglutarate Decarboxylase, Putative / Alpha-Ketoglutaric Dehydrogenase, Putative (rxn31217_c), EC 1.2.4.2
   2-Oxoglutarate + TPP + H+ → 3-Carboxy-1-hydroxypropyl-ThPP + CO2  (cytosol)
   Genes: tmc:LMI_0284

10. 2-oxoglutarate dehydrogenase E1 component, putative / oxoglutarate decarboxylase, putative / alpha-ketoglutaric dehydrogenase, putative (rxn31243_c), EC 1.2.4.2
   3-Carboxy-1-hydroxypropyl-ThPP + Enzyme N6-(lipoyl)lysine ⇌ TPP + S-Succinyldihydrolipoamide-E  (cytosol)
   Genes: tmc:LMI_0284

11. 2-oxoacid dehydrogenase family protein (rxn31235_c), EC 2.3.1.61
   Succinyl-CoA + Dihydrolipoamide-E ⇌ S-Succinyldihydrolipoamide-E + CoA  (cytosol)
   Genes: tmc:LMI_0285

12. Malate Dehydrogenase (Nad) (rxn34245_c), EC 1.1.1.299, 1.1.1.37
   NAD + L-Malate ⇌ NADH + Oxaloacetate + H+  (cytosol)
   Genes: tmc:LMI_0793

13. Succinate Thiokinase (rxn28991_c), EC 6.2.1.5
   ATP + CoA + Succinate ⇌ ADP + Phosphate + Succinyl-CoA  (cytosol)
   Genes: tmc:LMI_0287 or tmc:LMI_0286